One subsystem of KBase model GCF_000252445.1, a genome-scale metabolic model of Deinococcus gobiensis I-0: 7 reactions and 5 genes.
The model file names no subsystems; reactions are grouped by the subsystem or pathway that their identifiers have in BiGG, VMH, KEGG or MetaCyc, so a group may be only a fragment of its pathway.

- NAD + CoA + 3-Oxo-2-methylpropanoate <-> NADH + CO2 + Propionyl-CoA in the cytosol. 2-Methyl-3-oxopropanoate:NAD+ oxidoreductase (CoA-propanoylating) (EC 1.2.1.27), encoded by DGO_RS02920. KEGG R00922.
- Phosphate + Propionyl-CoA <-> CoA + Propionyl phosphate in the cytosol. propanoyl-CoA:phosphate propanoyltransferase (EC 2.3.1.-, 2.3.1.222, 2.3.1.8), encoded by DGO_RS00335. KEGG R00921.
- ATP + Propionate <-> ADP + Propionyl phosphate in the cytosol. ATP:propanoate phosphotransferase (EC 2.7.2.1, 2.7.2.15), encoded by DGO_RS00330. KEGG R01353.
- ATP + CoA + Propionate <-> ADP + Phosphate + Propionyl-CoA in the cytosol. Propanoate:CoA ligase (ADP-forming) (EC 6.2.1.13), encoded by DGO_RS01305. KEGG R00920.
- Glycerone-phosphate -> Phosphate + 2-Oxopropanal in the cytosol. glycerone-phosphate phosphate-lyase (methylglyoxal-forming) (EC 4.2.3.3), encoded by DGO_RS00700. KEGG R01016.
- PPi + Propionyladenylate -> ATP + Propionate in the cytosol. ATP:propanoate adenylyltransferase (EC 6.2.1.1, 6.2.1.17), encoded by DGO_RS01305. KEGG R01354.
- CoA + Propionyladenylate -> AMP + H+ + Propionyl-CoA in the cytosol. Propionyladenylate:CoA propionyltransferase (EC 6.2.1.1, 6.2.1.17), encoded by DGO_RS01305. KEGG R00926.

Genes: DGO_RS02920, DGO_RS00700, DGO_RS00335, DGO_RS01305, DGO_RS00330

Subsystem: Propanoate metabolism